One subsystem of iIT341_active (SystemsBioinformatics/ecmtool), a genome-scale metabolic model of Helicobacter pylori 26695: 9 reactions and 4 genes.
The model file names no subsystems; reactions are grouped by the subsystem or pathway that their identifiers have in BiGG, VMH, KEGG or MetaCyc, so a group may be only a fragment of its pathway.

1. S-adenosylhomocysteine nucleosidase, EC 3.2.2.9
   S-Adenosyl-L-homocysteine + H2O → Adenine + S-Ribosyl-L-homocysteine  (cytosol)
   Genes: HP0089

2. S-ribosylhomocysteine cleavage enzyme, EC 4.4.1.21
   S-Ribosyl-L-homocysteine → 4,5-dihydroxy-2,3-pentanedione + L-Homocysteine  (cytosol)
   Genes: HP0105

3. 4,5-dihydroxy-2,3-pentanedione cyclization (spontaneous)
   4,5-dihydroxy-2,3-pentanedione → H2O + 4-hydroxy-5-methyl-3(2H)-furanone  (cytosol)

4. O-succinylhomoserine lyase (H2S), EC 2.5.1.48, 2.5.1.-
   Hydrogen sulfide + O-Succinyl-L-homoserine ⇌ H+ + L-Homocysteine + Succinate  (cytosol)
   Genes: HP0106

5. O-succinylhomoserine lyase (L-cysteine), EC 2.5.1.48
   L-Cysteine + O-Succinyl-L-homoserine ⇌ L-Cystathionine + H+ + Succinate  (cytosol)
   Genes: HP0106

6. Metb1 (rev), EC 2.5.1.48
   O Acetyl L homoserine + L-Cysteine ⇌ Acetate + L-Cystathionine + H+  (cytosol)
   Genes: HP0106

7. O succinylhomoserine lyase  elimination   reversible, EC 4.2.99.9, 2.5.1.48
   H2O + O-Succinyl-L-homoserine ⇌ 2-Oxobutanoate + H+ + Ammonium + Succinate  (cytosol)
   Genes: HP0106

8. Methionine adenosyltransferase, EC 2.5.1.6
   ATP + H2O + L-Methionine → S-Adenosyl-L-methionine + Phosphate + Diphosphate  (cytosol)
   Genes: HP0197

9. Homoserine O trans acetylase, EC 2.3.1.31
   Acetyl-CoA + L-Homoserine ⇌ O Acetyl L homoserine + CoA  (cytosol)

Genes: HP0089, HP0197, HP0106, HP0105

Subsystem: Methionine Metabolism